Valine, leucine and isoleucine degradation in Levilactobacillus brevis
Subsystem of Lactobacillus brevis strain DPC 6108 (Tjmoutinho/Lactobacillus), a genome-scale metabolic model of Levilactobacillus brevis. It holds 5 reactions and 2 genes.
The model file names no subsystems; reactions are grouped by the subsystem or pathway that their identifiers have in BiGG, VMH, KEGG or MetaCyc, so a group may be only a fragment of its pathway.

1. (2S,3S)-3-hydroxy-2-methylbutanoyl-CoA:NAD+ oxidoreductase (rxn02933_c), EC 1.1.1.178, 1.1.1.35
   NAD + 2-methyl-3-hydroxy-butyryl-CoA <=> NADH + H+ + 2-Methylacetoacetyl-CoA  (cytosol)
   Genes: 1580__SBML_DOTWSBML_DOT__peg_._1616 or 1580__SBML_DOTWSBML_DOT__peg_._1616

2. acetyl-CoA:propanoyl-CoA 2-C-acetyltransferase (rxn00676_c), EC 2.3.1.16, 2.3.1.9
   Acetyl-CoA + Propionyl-CoA <=> CoA + 2-Methylacetoacetyl-CoA  (cytosol)
   Genes: 1580__SBML_DOTWSBML_DOT__peg_._850

3. L-Leucine:2-oxoglutarate aminotransferase (rxn00806_c), EC 2.6.1.42, 2.6.1.6, 2.6.1.67
   2-Oxoglutarate + L-Leucine => L-Glutamate + 4MOP  (cytosol)

4. (2S,3S)-3-Hydroxy-2-methylbutanoyl-CoA hydro-liase (rxn02934_c), EC 4.2.1.17
   2-methyl-3-hydroxy-butyryl-CoA => H2O + Tiglyl-CoA  (cytosol)

5. L-Isoleucine:2-oxoglutarate aminotransferase (rxn01575_c), EC 2.6.1.42
   2-Oxoglutarate + L-Isoleucine => L-Glutamate + 3MOP  (cytosol)

Genes: 1580__SBML_DOTWSBML_DOT__peg_._1616, 1580__SBML_DOTWSBML_DOT__peg_._850